NAD Metabolism in Saccharomyces cerevisiae S288C
Subsystem of AL3-h (cdanielmachado/yeast_36_strains), a genome-scale metabolic model of Saccharomyces cerevisiae S288C. It holds 4 reactions and 2 genes.
The model file names no subsystems; reactions are grouped by the subsystem or pathway that their identifiers have in BiGG, VMH, KEGG or MetaCyc, so a group may be only a fragment of its pathway.

- ATP + H+ + NMN -> NAD+ + Diphosphate in the mitochondria. Nicotinamide nucleotide adenylyltransferase  mitochondrial (EC 2.7.7.1, 2.7.7.18), encoded by NMA1.
- ATP + H+ + Nicotinate D-ribonucleotide -> Deamino-NAD+ + Diphosphate in the mitochondria. Nicotinate nucleotide adenylyltransferase  mitochondrial (EC 2.7.7.1, 2.7.7.18), encoded by NMA1.
- Phosphate + N Ribosylnicotinamide <-> H+ + Nicotinamide + Alpha-D-Ribose 1-phosphate in the cytosol. Purine nucleoside phosphorylase (EC 2.4.2, 2.4.2.1), no gene assigned.
- S-Adenosyl-L-methionine + Nicotinamide -> 1 Methylnicotinamide + S-Adenosyl-L-homocysteine in the cytosol. Nicotinamide N methyltransferase (EC 2.1.1.1), encoded by NNT1.